importModel (LabFisUFV/lista-GEM): Phosphatidylinositol signaling system
Organism: Yarrowia lipolytica CLIB122
25 reactions and 8 genes.

- 4-diphospho-1D-myo-inositol pentakisphosphate + ATP + 2 H+ => 4,5-bis(diphospho)-1D-myo-inositol tetrakisphosphate + ADP + H2O in the cytoplasm. 4PP-IP5 pyrophosphorylation to 4,5-PP2-IP4 (EC 2.7.4.21), encoded by YALI0F14025g. Reaction included due to orthology with S. cerevisiae gene, added by getModelFromHomology
- ATP + H+ + myo-inositol hexakisphosphate => 5-diphospho-1D-myo-inositol pentakisphosphate + ADP in the cytoplasm. 5-diphosphoinositol-1,2,3,4,6-pentakisphosphate synthase (EC 2.7.4.21), encoded by YALI0F14025g. Reaction included due to orthology with S. cerevisiae gene, added by getModelFromHomology
- 6-diphospho-1D-myo-inositol pentakisphosphate + ATP + 2 H+ => 5,6-bis(diphospho)-1D-myo-inositol tetrakisphosphate + ADP + H2O in the cytoplasm. 6PP-IP5 pyrophosphorylation to 5,6-PP2-IP4 (EC 2.7.4.21), encoded by YALI0F14025g. Reaction included due to orthology with S. cerevisiae gene, added by getModelFromHomology
- ATP + 5 H+ + myo-inositol 1,3,4,5,6-pentakisphosphate + 2 phosphate => 5,6-bis(diphospho)-1D-myo-inositol tetrakisphosphate + ADP + 2 H2O in the cytoplasm. diphosphoinositol-1,3,4,6-tetrakisphosphate synthase (EC 2.7.4.21), encoded by YALI0F14025g. Reaction included due to orthology with S. cerevisiae gene, added by getModelFromHomology
- 1D-myo-inositol 1-phosphate + H2O => myo-inositol + phosphate in the cytoplasm. myo-inositol 1-phosphatase (EC 3.1.3.25), encoded by YALI0D04378g. Reaction included due to orthology and bidirectional BLAST with S. cerevisiae gene, added by getModelFromHomology
- H2O + 1-phosphatidyl-1D-myo-inositol 4,5-bisphosphate => H+ + 1D-myo-inositol 1,4,5-trisphosphate + diglyceride in the cytoplasm. PI 4,5-P2 phospholipase C (EC 3.1.4.11), encoded by YALI0C04180g. Reaction included due to bidirectional BLAST with S. cerevisiae gene, collapsed lipid metabolism
- H2O + 1-phosphatidyl-1D-myo-inositol 4,5-bisphosphate => 1D-myo-inositol 1,4,5-trisphosphate + H+ + diglyceride in the nucleus. PI 4,5-P2 phospholipase C (EC 3.1.4.11), encoded by YALI0C04180g. Reaction included due to bidirectional BLAST with S. cerevisiae gene, collapsed lipid metabolism
- 1D-myo-inositol 1,4,5-trisphosphate + ATP + H+ => 1D-myo-inositol 1,4,5,6-tetrakisphosphate + ADP in the nucleus. inositol-1,4,5-triphosphate 6-kinase, nucleus (EC 2.7.1.151), encoded by YALI0B11286g. Reaction included due to orthology with S. cerevisiae gene, added by getModelFromHomology
- 1D-myo-inositol 1,4,5,6-tetrakisphosphate + ATP + H+ => ADP + myo-inositol 1,3,4,5,6-pentakisphosphate in the nucleus. inositol-1,4,5,6- tetrakisphosphate 3-kinase, nucleus (EC 2.7.1.151), encoded by YALI0B11286g. Reaction included due to orthology with S. cerevisiae gene, added by getModelFromHomology
- ATP + H+ + myo-inositol 1,3,4,5,6-pentakisphosphate => ADP + myo-inositol hexakisphosphate in the nucleus. inositol-1,3,4,5,6-pentakisphosphate 2-kinase (EC 2.7.1.158), encoded by YALI0E07161g. Reaction curated in iYali4.0
- 1D-myo-inositol 1,4,5-trisphosphate + ATP + H+ => 1D-myo-inositol 1,3,4,5-tetrakisphosphate + ADP in the nucleus. inositol-1,4,5-trisphosphate 3-kinase, nucleus (EC 2.7.1.151), encoded by YALI0B11286g. Reaction included due to orthology with S. cerevisiae gene, added by getModelFromHomology
- 1D-myo-inositol 1,3,4,5-tetrakisphosphate + ATP + H+ => ADP + myo-inositol 1,3,4,5,6-pentakisphosphate in the nucleus. inositol-1,3,4,5-triphosphate 6-kinase, nucleus (EC 2.7.1.151), encoded by YALI0B11286g. Reaction included due to orthology with S. cerevisiae gene, added by getModelFromHomology
- H2O + 1-phosphatidyl-1D-myo-inositol 3-phosphate => phosphate + 1-phosphatidyl-1D-myo-inositol in the endoplasmic reticulum membrane. PI 3-P phosphatase (EC 3.1.3.-), encoded by YALI0D05995g. Reaction included due to bidirectional BLAST with S. cerevisiae gene, collapsed lipid metabolism
- H2O + 1-phosphatidyl-1D-myo-inositol 3-phosphate => phosphate + 1-phosphatidyl-1D-myo-inositol in the Golgi membrane. PI 3-P phosphatase (EC 3.1.3.-), encoded by YALI0D05995g. Reaction included due to bidirectional BLAST with S. cerevisiae gene, collapsed lipid metabolism
- H2O + 1-phosphatidyl-1D-myo-inositol 4-phosphate => phosphate + 1-phosphatidyl-1D-myo-inositol in the Golgi membrane. PI 4-P phosphatase (EC 3.1.3.-), encoded by YALI0D05995g. Reaction included due to bidirectional BLAST with S. cerevisiae gene, collapsed lipid metabolism
- H2O + 1-phosphatidyl-1D-myo-inositol 3,5-bisphosphate => phosphate + 1-phosphatidyl-1D-myo-inositol 3-phosphate in the cell envelope. PI 3,5-P2 phosphatase (EC 3.1.3.-, 3.1.3.36), encoded by YALI0D06413g. Reaction included due to bidirectional BLAST with S. cerevisiae gene, collapsed lipid metabolism
- H2O + 1-phosphatidyl-1D-myo-inositol 3-phosphate => phosphate + 1-phosphatidyl-1D-myo-inositol in the cell envelope. PI 3-P phosphatase (EC 3.1.3.-, 3.1.3.36), encoded by YALI0D06413g. Reaction included due to bidirectional BLAST with S. cerevisiae gene, collapsed lipid metabolism
- H2O + 1-phosphatidyl-1D-myo-inositol 3,5-bisphosphate => phosphate + 1-phosphatidyl-1D-myo-inositol 3-phosphate in the cytoplasm. PI 3,5-P2 phosphatase (EC 3.1.3.-, 3.1.3.36), encoded by YALI0D06413g. Reaction included due to bidirectional BLAST with S. cerevisiae gene, collapsed lipid metabolism
- H2O + 1-phosphatidyl-1D-myo-inositol 3-phosphate => phosphate + 1-phosphatidyl-1D-myo-inositol in the cytoplasm. PI 3-P phosphatase (EC 3.1.3.-, 3.1.3.36, 3.1.3.64), encoded by YALI0D06413g. Reaction included due to bidirectional BLAST with S. cerevisiae gene, collapsed lipid metabolism
- H2O + 1-phosphatidyl-1D-myo-inositol 4,5-bisphosphate => phosphate + 1-phosphatidyl-1D-myo-inositol 4-phosphate in the cell envelope. PI 4,5-P2 phosphatase (EC 3.1.3.-, 3.1.3.36), encoded by YALI0D06413g. Reaction included due to bidirectional BLAST with S. cerevisiae gene, collapsed lipid metabolism
- H2O + 1-phosphatidyl-1D-myo-inositol 4-phosphate => phosphate + 1-phosphatidyl-1D-myo-inositol in the cell envelope. PI 4-P phosphatase (EC 3.1.3.-, 3.1.3.36), encoded by YALI0D06413g. Reaction included due to bidirectional BLAST with S. cerevisiae gene, collapsed lipid metabolism
- H2O + 1-phosphatidyl-1D-myo-inositol 4,5-bisphosphate => phosphate + 1-phosphatidyl-1D-myo-inositol 4-phosphate in the cytoplasm. PI 4,5-P2 phosphatase (EC 3.1.3.-, 3.1.3.36), encoded by YALI0D06413g. Reaction included due to bidirectional BLAST with S. cerevisiae gene, collapsed lipid metabolism
- H2O + 1-phosphatidyl-1D-myo-inositol 4-phosphate => phosphate + 1-phosphatidyl-1D-myo-inositol in the cytoplasm. PI 4-P phosphatase (EC 3.1.3.-, 3.1.3.36), encoded by YALI0D06413g. Reaction included due to bidirectional BLAST with S. cerevisiae gene, collapsed lipid metabolism
- H2O + 1-phosphatidyl-1D-myo-inositol 4,5-bisphosphate => phosphate + 1-phosphatidyl-1D-myo-inositol 4-phosphate in the endoplasmic reticulum membrane. PI 4,5-P2 phosphatase (EC 3.1.3.36), encoded by YALI0F12177g. Reaction included due to bidirectional BLAST with S. cerevisiae gene, collapsed lipid metabolism
- H2O + 1-phosphatidyl-1D-myo-inositol 4-phosphate => phosphate + 1-phosphatidyl-1D-myo-inositol in the endoplasmic reticulum membrane. PI 4-P phosphatase (EC 3.1.3.-), encoded by YALI0D05995g. Reaction included due to bidirectional BLAST with S. cerevisiae gene, collapsed lipid metabolism